One subsystem of genome-scale metabolic model for Pseudomonas aeruginosa PAO1 (medeirosfilho1/Integration-paeruginosa), a genome-scale metabolic model of Pseudomonas aeruginosa PAO1: 352 reactions.

Boundary reactions, extracellular, both ways: H2O; O2; Phosphate; CO2; NH3; Mn2+; Sulfate; Cu2+; Ca2+; H+; Cl-; Glycerol; Co2+; K+; Mg; Na+; Fe2+; MOPS.
Boundary reactions, extracellular, leaves the system: AMP; Pyruvate; L-Glutamate; 2-Oxoglutarate; D-Glucose; Acetate; Glycine; Zn2+; L-Alanine; Succinate; L-Lysine; L-Aspartate; GSH; CMP; L-Arginine; L-Glutamine; L-Serine; L-Ascorbate; L-Methionine; Phosphoenolpyruvate; Ornithine; L-Tryptophan; L-Phenylalanine; L-Tyrosine; Urea; Nitrite; D-glucose-6-phosphate; Glycerol-3-phosphate; D-Fructose; L-Cysteine; beta-Alanine; Glucose-1-phosphate; UMP; Uracil; 2-Oxobutyrate; Choline; D-Ribose; Fumarate; L-Leucine; D-Alanine; Putrescine; L-Histidine; N-Acetyl-D-glucosamine; GMP; Adenine; L-Proline; L-Malate; L-Asparagine; 4-Hydroxybenzoate; Citrate; D-Mannose; Propionate; Acetoacetate; 5-Methylthioadenosine; Thymine; Agmatine; Xylose; L-Valine; L-Lactate; L-Threonine; Aminoethanol; Glucuronate; 3-Phosphoglycerate; Gluconolactone; Adenosine; D-Glutamate; Guanine; Nitrate; Taurine; Butyrate; Lipoamide; Palmitate; GLCN; HYXN; L-Homoserine; Glycolaldehyde; D-mannose-6-phosphate; Ni2+; Inosine; Orotate; Quinate; Uridine; Spermidine; Carnitine; H2S2O3; Citrulline; D-Galacturonate; GABA; 6-Phospho-D-gluconate; Phosphoethanolamine; D-Glucosamine phosphate; dTMP; Urate; Thiamin; Cytosine; Malonate; XAN; Guanosine; Histamine; D-Mannitol; L-Isoleucine; 5-Aminopentanoate; Nicotinamide ribonucleotide; Ethanol; Cytidine; Tyramine; Glutarate; Itaconate; L-Cystine; D-Malate; L-Cysteate; L-Rhamnose; Hypotaurine; Vitamin B12r; Cystathionine; Phosphocholine; 3-Sulfinoalanine; N-Acetyl-L-glutamate; 2-Dehydro-D-gluconate; 2-Phospho-D-glycerate; D-Mannose1-phosphate; 4-Hydroxyphenylacetate; N2; Hg2+; BET; D-Lysine; D-Serine; D-Cysteine; Cbl; D-Methionine; 3',5'-Cyclic CMP; cGMP; AMP 2'-phosphate; 2-Phosphoglycolate; phosphoserine; TRHL; (R)-3-Hydroxybutanoate; trans-4-Hydroxy-L-proline; gamma-butyrobetaine; 3-Hydroxyisobutyrate; 3'-AMP; 3'-UMP; Cd2+; Cys-Gly; ocdca; Allantoin; Cadaverine; Cysteamine; Xanthosine; Thyminose.
Boundary reactions, extracellular, leaves the system: 5-Oxoproline; D-Asparagine; Tetrathionate; Phosphocreatine; 2',3'-Cyclic AMP; 2',3'-Cyclic CMP; 2',3'-Cyclic UMP; Trimetaphosphate; cis,cis-Muconate; D-O-Phosphoserine; S-Citramalate; N-Acetylmethionine; Glycerol 2-phosphate; L-Methionine S-oxide; Uridine 2'-phosphate; BDOH; 2'-Cytidylic acid; N-Formyl-L-methionine; Ciliatine; D-Mannosamine; Octopamine; Taurocholate; Isethionate; 5'-Deoxyadenosine; Aerobactin; Fosfonet; Vitamin B12; 3'-CMP; Phosphoarginine; Gp; 2',3'-Cyclic GMP; Ferrichrome; Fe-enterochlin; Acetamide; Sulfanilic acid; 2-Deoxy-D-glucose 6-phosphate; D-Valine; Myristic acid; Phosphotyrosine; Pb; Phosphonate; Acetylcysteine; Djenkolate; sebacate; Stachydrine; methanesulfonate; Ethionine; L-Threonine phosphate; Sulfoacetate; Thiourea; fe3; Molybdate; L-methionine R-oxide; Lanthionine; hexanesulfonate; ethanesulfonate; Gly-Gln; gly-asn-L; ala-L-Thr-L; Ala-Leu; Ala-His; L-alanylglycine; ala-L-glu-L; Ala-Gln; gly-pro-L; gly-asp-L; met-L-ala-L; Gly-Met; gly-glu-L; ala-L-asp-L; butanesulfonate; Peptide; Tween 20; Tween 80; 4-Hydroxy-benzylalcohol; Gly-Cys; Gly-Leu; Gly-Phe; Gly-Tyr; 2-oxohexanedioic acid; sorbate; Acetylated Alginate; 2-heptyl-3-hydroxy-4-quinolone; H2O2; Formaldehyde; Glycerone-phosphate; Oxidized glutathione; Homocysteine; Benzoate; Glycerone; Hydroxylamine; Sarcosine; MTTL; Acrylate; NO; Glycerophosphocholine; D-Proline; PNP; Choline sulfate; Allophanate; Dimethylglycine; Glycerophosphoethanolamine; Cyanate; Decanoate; Hexanoate; Chitobiose; 2-Butenoate; Pseudouridine; 3-Oxohexanoate; Benzoylformate; 3-Oxododecanoate; 5-Methylcytosine; L-3-Cyanoalanine; Isobutyrate; ddca; 4-Guanidinobutanamide; (S)-3-Hydroxybutanoate; Glycerophosphoglycerol; 4-Nitrophenyl phosphate; Bactoprenyl diphosphate; Dihydroneopterin; 7,8-Dihydroneopterin 3'-triphosphate; gamma-Glutamyl-beta-cyanoalanine; gamma-Glutamyl-3-aminopropiononitrile; octanoate; Benzamide; Niacin; N-Butyryl-L-homoserine lactone; 12-Methyltridecanoate; 15-Methylhexadecanoate; fa12; 13-Methyltetradecanoate; 12-Methyltetradecanoate; 14-Methylpentadecanoate; Penam; Alginate; Penicilloic acid; hexadecenoate; octadecenoate; tetradecenoate; 1,2-Diacyl-sn-glycerol didodecanoyl; 1,2-Diacyl-sn-glycerol ditetradecanoyl; 1,2-Diacyl-sn-glycerol ditetradec-7-enoyl; 1,2-Diacyl-sn-glycerol dihexadecanoyl; 1,2-Diacyl-sn-glycerol dihexadec-9-enoyl; 1,2-Diacyl-sn-glycerol dioctadec-11-enoyl; N-Acetyl-D-glucosamine(anhydrous)N-Acetylmuramic acid; 1,2-didodecanoyl-sn-glycerol 3-phosphate; 1,2-ditetradecanoyl-sn-glycerol 3-phosphate; 1,2-ditetradec-7-enoyl-sn-glycerol 3-phosphate.
Boundary reactions, extracellular, leaves the system: 1,2-dihexadecanoyl-sn-glycerol 3-phosphate; 1,2-dihexadec-9-enoyl-sn-glycerol 3-phosphate; 1,2-dioctadec-11-enoyl-sn-glycerol 3-phosphate; phosphatidylethanolamine didodecanoyl; phosphatidylethanolamine ditetradecanoyl; phosphatidylethanolamine ditetradec-7-enoyl; phosphatidylethanolamine dihexadecanoyl; phosphatidylethanolamine dihexadec-9enoyl; phosphatidylethanolamine dioctadec-11-enoyl; homoserine lactone; Epimerized Alginate Dimer; N-(3-oxo-dodecanoyl)-L-homoserine lactone; 1,2-Didodecanoyl-sn-glycero-3-phosphocholine; 1,2-Ditetradecanoyl-sn-glycero-3-phosphocholine; 1,2-Dihexadecanoyl-sn-glycero-3-phosphocholine; 1,2-Dioctadecanoyl-sn-glycero-3-phosphocholine; 1,2-Ditetradec-7-enoyl-sn-glycero-3-phosphocholine; 1,2-Dihexadec-9-enoyl-sn-glycero-3-phosphocholine; 1,2-Dioctadec-11-enoyl-sn-glycero-3-phosphocholine; 3-Hydroxyisovalerate; Formate; 1,2-Propanediol; 2-Hydroxybutyrate; (2S)-1-amino-1-oxopropan-2-aminium; 2-methylbutanedioate; H2S; D-Aspartate; Phenethylamine; Glucuronamide; D,L-lactamide; N-Acetylmuramate; N-acetyl-D-galactosamine; D-Tagatose 6-phosphate; Triphosphate.

Subsystem: Boundary reaction